# Fatty acid metabolism - Pasteurella canis
KEGG pathway pcai01212
Organism: Pasteurella canis (Prokaryotes > Bacteria > other Gammaproteobacteria > Pasteurella)
Derived from the reference map by orthology, which does not show that the pathway is active here.
Class: Pathway map

[Fatty acid biosynthesis, elongation (module M00083, complete in this genome)]
1) Acetyl-[acyl-carrier protein] + Malonyl-[acyl-carrier protein] => Acetoacetyl-[acp]. Acetyl-[acyl-carrier protein] + Malonyl-[acyl-carrier protein] <=> Acetoacetyl-[acp] + CO2 + Acyl-carrier protein (R04355, EC 2.3.1.41). Catalysed by 3-oxoacyl-[acyl-carrier-protein] synthase I: fabB (K7G93_001011).
2) Acetoacetyl-[acp] => (3R)-3-Hydroxybutanoyl-[acyl-carrier protein]. (3R)-3-Hydroxybutanoyl-[acyl-carrier protein] + NADP+ <=> Acetoacetyl-[acp] + NADPH + H+ (R04533, EC 1.1.1.100). Catalysed by 3-oxoacyl-[acyl-carrier protein] reductase: fabG (K7G93_001355).
3) (3R)-3-Hydroxybutanoyl-[acyl-carrier protein] => But-2-enoyl-[acyl-carrier protein]. (3R)-3-Hydroxybutanoyl-[acyl-carrier protein] <=> But-2-enoyl-[acyl-carrier protein] + H2O (R04428, EC 4.2.1.59). Catalysed by 3-hydroxyacyl-[acyl-carrier protein] dehydratase / trans-2-decenoyl-[acyl-carrier protein] isomerase: fabA (K7G93_000504); 3-hydroxyacyl-[acyl-carrier-protein] dehydratase: fabZ (K7G93_001284).
4) But-2-enoyl-[acyl-carrier protein] => Butyryl-[acp]. Butyryl-[acp] + NAD+ <=> But-2-enoyl-[acyl-carrier protein] + NADH + H+ (R04429, EC 1.3.1.9). Catalysed by enoyl-[acyl-carrier protein] reductase I: fabI (K7G93_001114). Alternatively: Butyryl-[acp] + NADP+ <=> But-2-enoyl-[acyl-carrier protein] + NADPH + H+ (R04430, EC 1.3.1.10). Catalysed by enoyl-[acyl-carrier protein] reductase I: fabI.
5) Butyryl-[acp] + Malonyl-[acyl-carrier protein] => 3-Oxohexanoyl-[acp]. Butyryl-[acp] + Malonyl-[acyl-carrier protein] <=> 3-Oxohexanoyl-[acp] + CO2 + Acyl-carrier protein (R04952, EC 2.3.1.41). Catalysed by 3-oxoacyl-[acyl-carrier-protein] synthase I: fabB.
6) 3-Oxohexanoyl-[acp] => (3R)-3-Hydroxyhexanoyl-[acyl-carrier protein]. (3R)-3-Hydroxyhexanoyl-[acyl-carrier protein] + NADP+ <=> 3-Oxohexanoyl-[acp] + NADPH + H+ (R04953, EC 1.1.1.100). Catalysed by 3-oxoacyl-[acyl-carrier protein] reductase: fabG.
7) (3R)-3-Hydroxyhexanoyl-[acyl-carrier protein] => trans-Hex-2-enoyl-[acp]. (3R)-3-Hydroxyhexanoyl-[acyl-carrier protein] <=> trans-Hex-2-enoyl-[acp] + H2O (R04954, EC 4.2.1.59). Catalysed by 3-hydroxyacyl-[acyl-carrier protein] dehydratase / trans-2-decenoyl-[acyl-carrier protein] isomerase: fabA; 3-hydroxyacyl-[acyl-carrier-protein] dehydratase: fabZ.
8) trans-Hex-2-enoyl-[acp] => Hexanoyl-[acp]. Hexanoyl-[acp] + NAD+ <=> trans-Hex-2-enoyl-[acp] + NADH + H+ (R04955, EC 1.3.1.9). Catalysed by enoyl-[acyl-carrier protein] reductase I: fabI. Alternatively: Hexanoyl-[acp] + NADP+ <=> trans-Hex-2-enoyl-[acp] + NADPH + H+ (R04956, EC 1.3.1.10). Catalysed by enoyl-[acyl-carrier protein] reductase I: fabI.
9) Hexanoyl-[acp] + Malonyl-[acyl-carrier protein] => 3-Oxooctanoyl-[acp]. Hexanoyl-[acp] + Malonyl-[acyl-carrier protein] <=> 3-Oxooctanoyl-[acp] + CO2 + Acyl-carrier protein (R04957, EC 2.3.1.41). Catalysed by 3-oxoacyl-[acyl-carrier-protein] synthase I: fabB.
10) 3-Oxooctanoyl-[acp] => (3R)-3-Hydroxyoctanoyl-[acyl-carrier protein]. (3R)-3-Hydroxyoctanoyl-[acyl-carrier protein] + NADP+ <=> 3-Oxooctanoyl-[acp] + NADPH + H+ (R04536, EC 1.1.1.100). Catalysed by 3-oxoacyl-[acyl-carrier protein] reductase: fabG.
11) (3R)-3-Hydroxyoctanoyl-[acyl-carrier protein] => trans-Oct-2-enoyl-[acp]. (3R)-3-Hydroxyoctanoyl-[acyl-carrier protein] <=> trans-Oct-2-enoyl-[acp] + H2O (R04537, EC 4.2.1.59). Catalysed by 3-hydroxyacyl-[acyl-carrier protein] dehydratase / trans-2-decenoyl-[acyl-carrier protein] isomerase: fabA; 3-hydroxyacyl-[acyl-carrier-protein] dehydratase: fabZ.
12) trans-Oct-2-enoyl-[acp] => Octanoyl-[acp]. Octanoyl-[acp] + NAD+ <=> trans-Oct-2-enoyl-[acp] + NADH + H+ (R04958, EC 1.3.1.9). Catalysed by enoyl-[acyl-carrier protein] reductase I: fabI. Alternatively: Octanoyl-[acp] + NADP+ <=> trans-Oct-2-enoyl-[acp] + NADPH + H+ (R04959, EC 1.3.1.10). Catalysed by enoyl-[acyl-carrier protein] reductase I: fabI.
13) Octanoyl-[acp] + Malonyl-[acyl-carrier protein] => 3-Oxodecanoyl-[acp]. Octanoyl-[acp] + Malonyl-[acyl-carrier protein] <=> 3-Oxodecanoyl-[acp] + CO2 + Acyl-carrier protein (R04960, EC 2.3.1.41). Catalysed by 3-oxoacyl-[acyl-carrier-protein] synthase I: fabB.
14) 3-Oxodecanoyl-[acp] => (3R)-3-Hydroxydecanoyl-[acyl-carrier protein]. (3R)-3-Hydroxydecanoyl-[acyl-carrier protein] + NADP+ <=> 3-Oxodecanoyl-[acp] + NADPH (R04534, EC 1.1.1.100). Catalysed by 3-oxoacyl-[acyl-carrier protein] reductase: fabG.
15) (3R)-3-Hydroxydecanoyl-[acyl-carrier protein] => trans-Dec-2-enoyl-[acp]. (3R)-3-Hydroxydecanoyl-[acyl-carrier protein] <=> trans-Dec-2-enoyl-[acp] + H2O (R04535, EC 4.2.1.59). Catalysed by 3-hydroxyacyl-[acyl-carrier protein] dehydratase / trans-2-decenoyl-[acyl-carrier protein] isomerase: fabA; 3-hydroxyacyl-[acyl-carrier-protein] dehydratase: fabZ.
16) trans-Dec-2-enoyl-[acp] => Decanoyl-[acp]. Decanoyl-[acp] + NAD+ <=> trans-Dec-2-enoyl-[acp] + NADH + H+ (R04961, EC 1.3.1.9). Catalysed by enoyl-[acyl-carrier protein] reductase I: fabI. Alternatively: Decanoyl-[acp] + NADP+ <=> trans-Dec-2-enoyl-[acp] + NADPH + H+ (R04962, EC 1.3.1.10). Catalysed by enoyl-[acyl-carrier protein] reductase I: fabI.
17) Decanoyl-[acp] + Malonyl-[acyl-carrier protein] => 3-Oxododecanoyl-[acp]. Decanoyl-[acp] + Malonyl-[acyl-carrier protein] <=> 3-Oxododecanoyl-[acp] + CO2 + Acyl-carrier protein (R04963, EC 2.3.1.41). Catalysed by 3-oxoacyl-[acyl-carrier-protein] synthase I: fabB.
18) 3-Oxododecanoyl-[acp] => (3R)-3-Hydroxydodecanoyl-[acyl-carrier protein]. (3R)-3-Hydroxydodecanoyl-[acyl-carrier protein] + NADP+ <=> 3-Oxododecanoyl-[acp] + NADPH + H+ (R04964, EC 1.1.1.100). Catalysed by 3-oxoacyl-[acyl-carrier protein] reductase: fabG.
19) (3R)-3-Hydroxydodecanoyl-[acyl-carrier protein] => trans-Dodec-2-enoyl-[acp]. (3R)-3-Hydroxydodecanoyl-[acyl-carrier protein] <=> trans-Dodec-2-enoyl-[acp] + H2O (R04965, EC 4.2.1.59). Catalysed by 3-hydroxyacyl-[acyl-carrier protein] dehydratase / trans-2-decenoyl-[acyl-carrier protein] isomerase: fabA; 3-hydroxyacyl-[acyl-carrier-protein] dehydratase: fabZ.
20) trans-Dodec-2-enoyl-[acp] => Dodecanoyl-[acyl-carrier protein]. Dodecanoyl-[acyl-carrier protein] + NAD+ <=> trans-Dodec-2-enoyl-[acp] + NADH + H+ (R04724, EC 1.3.1.9). Catalysed by enoyl-[acyl-carrier protein] reductase I: fabI. Alternatively: Dodecanoyl-[acyl-carrier protein] + NADP+ <=> trans-Dodec-2-enoyl-[acp] + NADPH + H+ (R04725, EC 1.3.1.10). Catalysed by enoyl-[acyl-carrier protein] reductase I: fabI.
21) Dodecanoyl-[acyl-carrier protein] + Malonyl-[acyl-carrier protein] => 3-Oxotetradecanoyl-[acp]. Dodecanoyl-[acyl-carrier protein] + Malonyl-[acyl-carrier protein] <=> 3-Oxotetradecanoyl-[acp] + CO2 + Acyl-carrier protein (R04726, EC 2.3.1.41). Catalysed by 3-oxoacyl-[acyl-carrier-protein] synthase I: fabB.
22) 3-Oxotetradecanoyl-[acp] => (3R)-3-Hydroxytetradecanoyl-[acyl-carrier protein]. (3R)-3-Hydroxytetradecanoyl-[acyl-carrier protein] + NADP+ <=> 3-Oxotetradecanoyl-[acp] + NADPH + H+ (R04566, EC 1.1.1.100). Catalysed by 3-oxoacyl-[acyl-carrier protein] reductase: fabG.
23) (3R)-3-Hydroxytetradecanoyl-[acyl-carrier protein] => trans-Tetradec-2-enoyl-[acp]. (3R)-3-Hydroxytetradecanoyl-[acyl-carrier protein] <=> trans-Tetradec-2-enoyl-[acp] + H2O (R04568, EC 4.2.1.59). Catalysed by 3-hydroxyacyl-[acyl-carrier protein] dehydratase / trans-2-decenoyl-[acyl-carrier protein] isomerase: fabA; 3-hydroxyacyl-[acyl-carrier-protein] dehydratase: fabZ.
24) trans-Tetradec-2-enoyl-[acp] => Tetradecanoyl-[acp]. Tetradecanoyl-[acp] + NAD+ <=> trans-Tetradec-2-enoyl-[acp] + NADH + H+ (R04966, EC 1.3.1.9). Catalysed by enoyl-[acyl-carrier protein] reductase I: fabI. Alternatively: Tetradecanoyl-[acp] + NADP+ <=> trans-Tetradec-2-enoyl-[acp] + NADPH + H+ (R04967, EC 1.3.1.10). Catalysed by enoyl-[acyl-carrier protein] reductase I: fabI.
25) Tetradecanoyl-[acp] + Malonyl-[acyl-carrier protein] => 3-Oxohexadecanoyl-[acp]. Tetradecanoyl-[acp] + Malonyl-[acyl-carrier protein] <=> 3-Oxohexadecanoyl-[acp] + CO2 + Acyl-carrier protein (R04968, EC 2.3.1.41). Catalysed by 3-oxoacyl-[acyl-carrier-protein] synthase I: fabB.
26) 3-Oxohexadecanoyl-[acp] => (3R)-3-Hydroxypalmitoyl-[acyl-carrier protein]. (3R)-3-Hydroxypalmitoyl-[acyl-carrier protein] + NADP+ <=> 3-Oxohexadecanoyl-[acp] + NADPH + H+ (R04543, EC 1.1.1.100). Catalysed by 3-oxoacyl-[acyl-carrier protein] reductase: fabG.
27) (3R)-3-Hydroxypalmitoyl-[acyl-carrier protein] => trans-Hexadec-2-enoyl-[acp]. (3R)-3-Hydroxypalmitoyl-[acyl-carrier protein] <=> trans-Hexadec-2-enoyl-[acp] + H2O (R04544, EC 4.2.1.59). Catalysed by 3-hydroxyacyl-[acyl-carrier protein] dehydratase / trans-2-decenoyl-[acyl-carrier protein] isomerase: fabA; 3-hydroxyacyl-[acyl-carrier-protein] dehydratase: fabZ.
28) trans-Hexadec-2-enoyl-[acp] => Hexadecanoyl-[acp]. Hexadecanoyl-[acp] + NAD+ <=> trans-Hexadec-2-enoyl-[acp] + NADH + H+ (R04969, EC 1.3.1.9). Catalysed by enoyl-[acyl-carrier protein] reductase I: fabI. Alternatively: Hexadecanoyl-[acp] + NADP+ <=> trans-Hexadec-2-enoyl-[acp] + NADPH + H+ (R04970, EC 1.3.1.10). Catalysed by enoyl-[acyl-carrier protein] reductase I: fabI.

[Fatty acid biosynthesis, initiation (module M00082, complete in this genome)]
1) Acetyl-CoA => Malonyl-CoA. ATP + Acetyl-CoA + HCO3- <=> ADP + Orthophosphate + Malonyl-CoA (R00742, EC 6.4.1.2). Catalysed by acetyl-CoA carboxylase, biotin carboxylase subunit: accC (K7G93_000060); acetyl-CoA carboxylase carboxyl transferase subunit alpha: accA (K7G93_001056); acetyl-CoA carboxylase carboxyl transferase subunit beta: accD (K7G93_000751); acetyl-CoA carboxylase biotin carboxyl carrier protein: accB (K7G93_000059).
2) Malonyl-CoA => Malonyl-[acyl-carrier protein]. Malonyl-CoA + Acyl-carrier protein <=> CoA + Malonyl-[acyl-carrier protein] (R01626, EC 2.3.1.39). Catalysed by [acyl-carrier-protein] S-malonyltransferase: fabD (K7G93_001356).
3) From the substrate of step 1: Acetyl-CoA => Acetyl-[acyl-carrier protein]. Reaction R01624. No gene is listed for this step.
4) Acetyl-[acyl-carrier protein] + Malonyl-[acyl-carrier protein] => Acetoacetyl-[acp]. Reaction R04355 (fabB), as in step 1 of module M00083.
  Alternative to steps 3-4: Acetyl-CoA + Malonyl-[acyl-carrier protein] => Acetoacetyl-[acp]. Acetyl-CoA + Malonyl-[acyl-carrier protein] <=> Acetoacetyl-[acp] + CoA + CO2 (R10707, EC 2.3.1.180). Catalysed by 3-oxoacyl-[acyl-carrier-protein] synthase III: K7G93_001357.

[Further reactions]
  Hexadecanoic acid => Palmitoyl-CoA. ATP + Hexadecanoic acid + CoA <=> AMP + Palmitoyl-CoA + Diphosphate (R01280, EC 6.2.1.3). Catalysed by long-chain-fatty-acid---CoA ligase: fadD (K7G93_000810), K7G93_001072.
  Hexadecanoyl-[acp] => 3-Oxostearoyl-[acp]. Hexadecanoyl-[acp] + Malonyl-[acyl-carrier protein] <=> 3-Oxostearoyl-[acp] + Acyl-carrier protein + CO2 (R07762, EC 2.3.1.41). Catalysed by 3-oxoacyl-[acyl-carrier-protein] synthase I: fabB.
  3-Oxostearoyl-[acp] => (3R)-3-Hydroxyoctadecanoyl-[acyl-carrier protein]. 3-Oxostearoyl-[acp] + NADPH + H+ <=> (3R)-3-Hydroxyoctadecanoyl-[acyl-carrier protein] + NADP+ (R07763, EC 1.1.1.100). Catalysed by 3-oxoacyl-[acyl-carrier protein] reductase: fabG.
  (3R)-3-Hydroxyoctadecanoyl-[acyl-carrier protein] => (2E)-Octadecenoyl-[acp]. (3R)-3-Hydroxyoctadecanoyl-[acyl-carrier protein] <=> (2E)-Octadecenoyl-[acp] + H2O (R07764, EC 2.3.1.-, 4.2.1.-). Catalysed by 3-hydroxyacyl-[acyl-carrier-protein] dehydratase: fabZ.
  (2E)-Octadecenoyl-[acp] => Octadecanoyl-[acyl-carrier protein]. (2E)-Octadecenoyl-[acp] + NADH + H+ <=> Octadecanoyl-[acyl-carrier protein] + NAD+ (R07765, EC 1.3.1.9). Catalysed by enoyl-[acyl-carrier protein] reductase I: fabI.

[Modules complete in this genome]
  beta-Oxidation, acyl-CoA synthesis (M00086)
  Fatty acid biosynthesis, initiation (M00082)
  Fatty acid biosynthesis, elongation (M00083)
